Propanoate metabolism in Lentilactobacillus parafarraginis DSM 18390 = JCM 14109
Subsystem of Lactobacillus parafarraginis DSM 18390 = JCM 14109 (Tjmoutinho/Lactobacillus), a genome-scale metabolic model of Lentilactobacillus parafarraginis DSM 18390 = JCM 14109. It holds 8 reactions and 16 genes.
The model file names no subsystems; reactions are grouped by the subsystem or pathway that their identifiers have in BiGG, VMH, KEGG or MetaCyc, so a group may be only a fragment of its pathway.

1. (S)-2-Methyl-3-oxopropanoyl-CoA:pyruvate carboxyltransferase (rxn00678_c), EC 2.1.3.1
   Pyruvate + D-methylmalonyl-CoA <=> Oxaloacetate + Propionyl-CoA  (cytosol)
   Genes: 1423786_._3_._peg_._2938

2. Malonyl-CoA:pyruvate carboxytransferase (rxn00258_c), EC 2.1.3.1
   Pyruvate + Malonyl-CoA <=> Acetyl-CoA + Oxaloacetate  (cytosol)
   Genes: 1423786_._3_._peg_._2938

3. propanoyl-CoA:phosphate propanoyltransferase (rxn00670_c), EC 2.3.1.-, 2.3.1.222, 2.3.1.8
   Phosphate + Propionyl-CoA <=> CoA + Propionyl phosphate  (cytosol)
   Genes: 1423786_._3_._peg_._2265

4. ATP:propanoate phosphotransferase (rxn00985_c), EC 2.7.2.1, 2.7.2.15
   ATP + Propionate <=> ADP + Propionyl phosphate  (cytosol)
   Genes: 1423786_._3_._peg_._2620 or 1423786_._3_._peg_._2621 or 1423786_._3_._peg_._2622 or 1423786_._3_._peg_._491

5. Propane-1,2-diol hydro-lyase (rxn01709_c), EC 4.2.1.28
   1,2-Propanediol => H2O + Propanal  (cytosol)
   Genes: 1423786_._3_._peg_._1761 or 1423786_._3_._peg_._1763 or 1423786_._3_._peg_._1762

6. Propane-1,3-diol:NAD+ 1-oxidoreductase (rxn01710_c), EC 1.1.1.1, 1.1.1.202
   NADH + H+ + Propanal <=> NAD + Optal  (cytosol)
   Genes: 1423786_._3_._peg_._2686 or 1423786_._3_._peg_._2687

7. 3-oxopropanoate:NADP+ oxidoreductase (CoA-malonylating) (rxn00532_c), EC 1.2.1.-, 1.2.1.18, 1.2.1.75
   NADP + CoA + 3-Oxopropanoate <=> NADPH + H+ + Malonyl-CoA  (cytosol)
   Genes: 1423786_._3_._peg_._2112

8. 2-Hydroxybutyrate:NAD+ oxidoreductase (rxn00741_c), EC 1.1.1.27
   NAD + 2-Hydroxybutyrate <=> NADH + H+ + 2-Oxobutyrate  (cytosol)
   Genes: 1423786_._3_._peg_._1952 or 1423786_._3_._peg_._3072 or 1423786_._3_._peg_._811 or 1423786_._3_._peg_._878

Genes: 1423786_._3_._peg_._2938, 1423786_._3_._peg_._1761, 1423786_._3_._peg_._1763, 1423786_._3_._peg_._1762, 1423786_._3_._peg_._2112, 1423786_._3_._peg_._2265, 1423786_._3_._peg_._2620, 1423786_._3_._peg_._2621, 1423786_._3_._peg_._2622, 1423786_._3_._peg_._491, 1423786_._3_._peg_._2686, 1423786_._3_._peg_._2687, 1423786_._3_._peg_._1952, 1423786_._3_._peg_._3072, 1423786_._3_._peg_._811, 1423786_._3_._peg_._878